GCA_900106755.1 (dienerlab/2026_strain_course): L-glutamate biosynthesis I
Organism: an organism or community that the file does not name
5 reactions and 7 genes.

- H2O + L-Glutamine => L-Glutamate + NH3 in the cytosol. L-Glutamine amidohydrolase (EC 3.5.1.38, 3.5.1.1), encoded by FNNN01000013_1_119.
- H2O + NADP + L-Glutamate <=> H+ + NADPH + 2-Oxoglutarate + NH3 in the cytosol. L-Glutamate:NADP+ oxidoreductase (deaminating) (EC 1.4.1.3, 1.4.1.4), encoded by ((FNNN01000005_1_128 or FNNN01000014_1_29) and FNNN01000005_1_129) or FNNN01000002_1_295 or FNNN01000002_1_299.
- H2O + L-Asparagine => NH3 + L-Aspartate in the cytosol. L-Asparagine amidohydrolase (EC 3.5.1.38, 3.5.1.1), encoded by FNNN01000013_1_119.
- L-Aspartate => NH3 + Fumarate in the cytosol. L-Aspartate ammonia-lyase (EC 4.3.1.1), encoded by FNNN01000013_1_119 or FNNN01000020_1_85.
- H2O + D-Glutamine => NH3 + D-Glutamate in the cytosol. D-Glutamine amidohydrolase (EC 3.5.1.38, 3.5.1.1), encoded by FNNN01000013_1_119.